Purine metabolism in Lactiplantibacillus plantarum
Subsystem of Lactobacillus plantarum strain RI-048 (Tjmoutinho/Lactobacillus), a genome-scale metabolic model of Lactiplantibacillus plantarum. It holds 49 reactions and 40 genes.
The model file names no subsystems; reactions are grouped by the subsystem or pathway that their identifiers have in BiGG, VMH, KEGG or MetaCyc, so a group may be only a fragment of its pathway.

1. ATP phosphohydrolase (protein-secreting) (rxn00062_c), EC 3.6.1.15, 3.6.1.3, 3.6.1.5
   H2O + ATP → ADP + Phosphate + H+  (cytosol)
   Genes: 1590_._358_._peg_._13 or 1590_._358_._peg_._305

2. ATP:adenylylsulfate 3'-phosphotransferase (rxn00361_c), EC 2.7.1.25
   ATP + APS ⇌ ADP + 3-phosphoadenylylsulfate + H+  (cytosol)
   Genes: 1590_._358_._peg_._368

3. guanosine-3',5'-bis(diphosphate) 3'-diphosphohydrolase (rxn00242_c), EC 3.1.7.2
   H2O + Guanosine 3',5'-bis(diphosphate) → PPi + GDP  (cytosol)
   Genes: 1590_._358_._peg_._764

4. ATP:AMP phosphotransferase (rxn00097_c), EC 2.7.4.3
   ATP + AMP + H+ ⇌ 2 ADP  (cytosol)
   Genes: 1590_._358_._peg_._1105

5. 2'-Deoxyguanosine 5'-triphosphate:oxydized-thioredoxin 2'-oxidoreductase (rxn05234_c), EC 1.17.4.2
   GTP + trdrd → H2O + dGTP + trdox  (cytosol)
   Genes: 1590_._358_._peg_._1401

6. ATP:dGDP phosphotransferase (rxn01353_c), EC 2.7.4.6
   ATP + dGDP ⇌ ADP + dGTP  (cytosol)
   Genes: 1590_._358_._peg_._2895

7. ATP:deoxyguanosine 5'-phosphotransferase (rxn01444_c), EC 2.7.1.113
   ATP + Deoxyguanosine ⇌ ADP + H+ + dGMP  (cytosol)
   Genes: ((1590_._358_._peg_._1140 or 1590_._358_._peg_._696) and (1590_._358_._peg_._1140 or 1590_._358_._peg_._696)) or (1590_._358_._peg_._1140 or 1590_._358_._peg_._696)

8. ATP:(d)GMP phosphotransferase (rxn01509_c), EC 2.7.4.12, 2.7.4.8
   ATP + H+ + dGMP ⇌ ADP + dGDP  (cytosol)
   Genes: 1590_._358_._peg_._2432 or 1590_._358_._peg_._2432

9. Adenosine ribohydrolase (rxn00927_c), EC 3.2.2.1, 3.2.2.7, 3.2.2.8
   H2O + Adenosine ⇌ D-Ribose + Adenine  (cytosol)
   Genes: 1590_._358_._peg_._1963

10. Xanthosine ribohydrolase (rxn01545_c), EC 3.2.2.1, 3.2.2.8
   H2O + Xanthosine ⇌ D-Ribose + XAN  (cytosol)
   Genes: 1590_._358_._peg_._1963

11. Inosine ribohydrolase (rxn01299_c), EC 3.2.2.1, 3.2.2.2, 3.2.2.8
   H2O + Inosine ⇌ D-Ribose + HYXN  (cytosol)
   Genes: 1590_._358_._peg_._1963

12. Guanosine ribohydrolase (rxn01226_c), EC 3.2.2.1, 3.2.2.8
   H2O + Guanosine ⇌ D-Ribose + Guanine  (cytosol)
   Genes: 1590_._358_._peg_._1963

13. GMP:diphosphate 5-phospho-alpha-D-ribosyltransferase (rxn00915_c), EC 2.4.2.22, 2.4.2.7, 2.4.2.8
   PRPP + Guanine → PPi + H+ + GMP  (cytosol)
   Genes: 1590_._358_._peg_._2405

14. inosine-5'-phosphate:NADP+ oxidoreductase (aminating) (rxn00837_c), EC 1.6.6.8, 1.7.1.7
   NADPH + 2 H+ + GMP → NADP + NH3 + IMP  (cytosol)
   Genes: 1590_._358_._peg_._2759

15. IMP:L-aspartate ligase (GDP-forming) (rxn00838_c), EC 6.3.4.4
   GTP + L-Aspartate + IMP → Phosphate + GDP + 2 H+ + Adenylosuccinate  (cytosol)
   Genes: 1590_._358_._peg_._2760

16. N6-(1,2-dicarboxyethyl)AMP AMP-lyase (fumarate-forming) (rxn00800_c), EC 4.3.2.2
   Adenylosuccinate ⇌ AMP + Fumarate  (cytosol)
   Genes: 1590_._358_._peg_._2761 or 1590_._358_._peg_._2761

17. 1-(5'-Phosphoribosyl)-5-amino-4-(N-succinocarboxamide)-imidazole AMP-lyase (rxn03136_c), EC 4.3.2.2
   SAICAR ⇌ H+ + Fumarate + AICAR  (cytosol)
   Genes: 1590_._358_._peg_._2761 or 1590_._358_._peg_._2761

18. 10-Formyltetrahydrofolate:5'-phosphoribosyl-5-amino-4-imidazolecarboxamide formyltransferase (rxn03137_c), EC 2.1.2.3
   10-Formyltetrahydrofolate + AICAR ⇌ Tetrahydrofolate + FAICAR  (cytosol)
   Genes: 1590_._358_._peg_._1459 and 1590_._358_._peg_._1459

19. 10-Formyltetrahydrofolate:5'-phosphoribosylglycinamide formyltransferase (rxn03004_c), EC 2.1.2.2
   10-Formyltetrahydrofolate + GAR ⇌ H+ + Tetrahydrofolate + N-Formyl-GAR  (cytosol)
   Genes: 1590_._358_._peg_._1460 or 1590_._358_._peg_._1460

20. 5'-Phosphoribosylformylglycinamide:L-glutamine amido-ligase (ADP-forming) (rxn03084_c), EC 6.3.5.3
   H2O + ATP + L-Glutamine + N-Formyl-GAR → ADP + Phosphate + L-Glutamate + H+ + 5'-Phosphoribosylformylglycinamidine  (cytosol)
   Genes: 1590_._358_._peg_._1463 and 1590_._358_._peg_._1464 and 1590_._358_._peg_._1465

21. 2-(Formamido)-N1-(5-phosphoribosyl)acetamidine cyclo-ligase (ADP-forming) (rxn02937_c), EC 6.3.3.1
   ATP + 5'-Phosphoribosylformylglycinamidine ⇌ ADP + Phosphate + H+ + AIR  (cytosol)
   Genes: 1590_._358_._peg_._1461 or 1590_._358_._peg_._1461

22. IMP 1,2-hydrolase (decyclizing) (rxn00832_c), EC 2.1.2.3, 3.5.4.10
   H2O + IMP ⇌ FAICAR  (cytosol)
   Genes: 1590_._358_._peg_._1459 and 1590_._358_._peg_._1459

23. IMP:NAD+ oxidoreductase (rxn00834_c), EC 1.1.1.205
   H2O + NAD + IMP ⇌ NADH + H+ + XMP  (cytosol)
   Genes: 1590_._358_._peg_._2820

24. ATP:GMP phosphotransferase (rxn00239_c), EC 2.7.4.8
   ATP + H+ + GMP ⇌ ADP + GDP  (cytosol)
   Genes: 1590_._358_._peg_._2432 or 1590_._358_._peg_._2432

25. Guanine aminohydrolase (rxn01225_c), EC 3.5.4.3
   H2O + H+ + Guanine → NH3 + XAN  (cytosol)
   Genes: 1590_._358_._peg_._3015

26. XMP:pyrophosphate phosphoribosyltransferase (rxn01544_c), EC 2.4.2.22, 2.4.2.8
   PRPP + XAN → PPi + H+ + XMP  (cytosol)
   Genes: 1590_._358_._peg_._2405 or 1590_._358_._peg_._2888

27. IMP:diphosphate phospho-D-ribosyltransferase (rxn00836_c), EC 2.4.2.8
   PRPP + HYXN → PPi + H+ + IMP  (cytosol)
   Genes: 1590_._358_._peg_._2405

28. Adenine aminohydrolase (rxn00926_c), EC 3.5.4.2
   H2O + H+ + Adenine → NH3 + HYXN  (cytosol)
   Genes: 1590_._358_._peg_._525

29. AMP:diphosphate phospho-D-ribosyltransferase (rxn00139_c), EC 2.4.2.7, 2.4.2.8
   PRPP + Adenine → PPi + AMP + H+  (cytosol)
   Genes: 1590_._358_._peg_._65 or 1590_._358_._peg_._834

30. 5-phosphoribosylamine:diphosphate phospho-alpha-D-ribosyltransferase (glutamate-amidating) (rxn00790_c), EC 2.4.2.14
   H2O + L-Glutamine + PRPP → PPi + L-Glutamate + H+ + 5-Phosphoribosylamine  (cytosol)
   Genes: 1590_._358_._peg_._1462 or 1590_._358_._peg_._2943

31. 5-Phospho-D-ribosylamine:glycine ligase (ADP-forming) (rxn02895_c), EC 6.3.4.13
   ATP + Glycine + 5-Phosphoribosylamine → ADP + Phosphate + H+ + GAR  (cytosol)
   Genes: 1590_._358_._peg_._1458

32. ATP:GDP phosphotransferase (rxn00237_c), EC 2.7.4.6
   ATP + GDP ⇌ ADP + GTP  (cytosol)
   Genes: 1590_._358_._peg_._2895

33. 1-(5-Phosphoribosyl)-5-amino-4-carboxyimidazole:L-aspartate ligase (ADP-forming) (rxn03147_c), EC 6.3.2.6
   ATP + L-Aspartate + 5'-Phosphoribosyl-4-carboxy-5-aminoimidazole → ADP + Phosphate + H+ + SAICAR  (cytosol)
   Genes: 1590_._358_._peg_._1466 or 1590_._358_._peg_._1461

34. ATP:IDP phosphotransferase (rxn00515_c), EC 2.7.4.6
   ATP + IDP ⇌ ADP + ITP  (cytosol)
   Genes: 1590_._358_._peg_._2895

35. ADPribose ribophosphohydrolase (rxn00775_c), EC 3.6.1.-, 3.6.1.13, 3.6.1.21
   H2O + ADPribose → AMP + 2 H+ + ribose-5-phosphate  (cytosol)
   Genes: 1590_._358_._peg_._2038

36. ATP:deoxyadenosine 5'-phosphotransferase (rxn01508_c), EC 2.7.1.76
   ATP + Deoxyadenosine ⇌ ADP + H+ + dAMP  (cytosol)
   Genes: (1590_._358_._peg_._1140 or 1590_._358_._peg_._696) and (1590_._358_._peg_._1140 or 1590_._358_._peg_._696)

37. ATP:dAMP phosphotransferase (rxn01127_c), EC 2.7.4.11, 2.7.4.3
   ATP + H+ + dAMP ⇌ ADP + dADP  (cytosol)
   Genes: 1590_._358_._peg_._1105

38. ATP:dADP phosphotransferase (rxn00839_c), EC 2.7.4.6
   ATP + dADP ⇌ ADP + dATP  (cytosol)
   Genes: 1590_._358_._peg_._2895

39. 2'-Deoxyadenosine 5'-diphosphate:oxidized-thioredoxin 2'-oxidoreductase (rxn05231_c), EC 1.17.4.1
   ADP + trdrd → H2O + dADP + trdox  (cytosol)
   Genes: 1590_._358_._peg_._113 and 1590_._358_._peg_._114 and 1590_._358_._peg_._1421

40. ATP:GTP 3'-diphosphotransferase (rxn00303_c), EC 2.7.6.5
   ATP + GTP ⇌ AMP + 2 H+ + Guanosine 5'-triphosphate,3'-diphosphate  (cytosol)
   Genes: 1590_._358_._peg_._764 or (1590_._358_._peg_._1632 or 1590_._358_._peg_._2070)

41. 2',3'-Cyclic AMP 3'-nucleotidohydrolase (rxn02521_c), EC 3.1.4.16
   H2O + 2',3'-Cyclic AMP → H+ + 3'-AMP  (cytosol)
   Genes: 1590_._358_._peg_._484

42. 2',3'-Cyclic GMP 3'-nucleotidohydrolase (rxn03483_c), EC 3.1.4.16
   H2O + 2',3'-Cyclic GMP → H+ + Gp  (cytosol)
   Genes: 1590_._358_._peg_._484

43. ATP:adenosine 5'-phosphotransferase (rxn00134_c), EC 2.7.1.20, 2.7.1.74
   ATP + Adenosine ⇌ ADP + AMP + H+  (cytosol)
   Genes: 1590_._358_._peg_._2522

44. 2'-Deoxyguanosine 5'-diphosphate:oxidized-thioredoxin 2'-oxidoreductase (rxn05233_c), EC 1.17.4.1
   GDP + trdrd → H2O + dGDP + trdox  (cytosol)
   Genes: 1590_._358_._peg_._113 and 1590_._358_._peg_._114 and 1590_._358_._peg_._1421

45. 5-Hydroxyisourate amidohydrolase (rxn04453_c), EC 3.5.2.17
   H2O + 5-Hydroxyisourate → H+ + 5-Hydroxy-2-oxo-4-ureido-2,5-dihydro-1H-imidazole-5-carboxylate  (cytosol)
   Genes: 1590_._358_._peg_._1445

46. rxn04457 (rxn04457_c)
   5-Hydroxy-2-oxo-4-ureido-2,5-dihydro-1H-imidazole-5-carboxylate → CO2 + (R)-Allantoin  (cytosol)

47. Deoxyadenosine aminohydrolase (rxn01858_c), EC 3.5.4.4
   H2O + H+ + Deoxyadenosine → NH3 + Deoxyinosine  (cytosol)
   Genes: 1590_._358_._peg_._3015

48. Adenosine aminohydrolase (rxn01137_c), EC 3.5.4.4
   H2O + H+ + Adenosine → NH3 + Inosine  (cytosol)
   Genes: 1590_._358_._peg_._3015

49. 2'-Deoxyadenosine 5'-triphosphate:oxydized-thioredoxin 2'-oxidoreductase (rxn05232_c), EC 1.17.4.2
   ATP + trdrd → H2O + dATP + trdox  (cytosol)
   Genes: 1590_._358_._peg_._1401